# Nitrogen metabolism - Halobacterium salinarum NRC-34001
KEGG pathway hanr00910
Organism: Halobacterium salinarum NRC-34001 (Prokaryotes > Archaea > Methanobacteriota > Halobacterium)
The steps and any description are KEGG's general ones. This genome's genes are matched to them by orthology.
Class: Metabolism > Energy metabolism

[Reactions]
  Carbamoyl phosphate => Carbamate. ATP + Carbamate <=> ADP + Carbamoyl phosphate (R01395, EC 2.7.2.2). Catalysed by carbamate kinase: arcC (LJ422_11325).
  Ammonia => L-Glutamine. ATP + L-Glutamate + Ammonia <=> ADP + Orthophosphate + L-Glutamine (R00253, EC 6.3.1.2). Catalysed by glutamine synthetase: glnA (LJ422_08405).
  L-Glutamate <=> Ammonia. L-Glutamate + NAD+ + H2O <=> 2-Oxoglutarate + Ammonia + NADH + H+ (R00243, EC 1.4.1.3). Catalysed by glutamate dehydrogenase (NAD(P)+): gdhB (LJ422_00765), gdhA1 (LJ422_02630), gdhA2 (LJ422_04925).
  L-Glutamate <=> Ammonia. L-Glutamate + NADP+ + H2O <=> 2-Oxoglutarate + Ammonia + NADPH + H+ (R00248, EC 1.4.1.3). Catalysed by glutamate dehydrogenase (NAD(P)+): gdhB, gdhA1, gdhA2.
  CO2 => HCO3-. HCO3- + H+ <=> CO2 + H2O (R10092, EC 4.2.1.1). Catalysed by carbonic anhydrase: LJ422_03455.
